Pyrimidine synthesis in Prevotella bryantii B14
Subsystem of AGORA 1.03 Prevotella bryantii B14, a genome-scale metabolic model of Prevotella bryantii B14. It holds 14 reactions and 17 genes.

1. Carbamoyl-Phosphate Synthase (Glutamine-Hydrolysing), EC 6.3.5.5
   2 ATP + L-glutamine + H2O + Bicarbonate -> 2 ADP + Carbamoyl phosphate + L-glutamate(1-) + 2 H+ + phosphate  (cytosol)
   Genes: 752555.5.peg.1355 or 752555.5.peg.1356 or 752555.5.peg.856

2. aspartate carbamoyltransferase, EC 2.1.3.2
   L-aspartate(1-) + Carbamoyl phosphate -> N-Carbamoyl-L-aspartate + H+ + phosphate  (cytosol)
   Genes: 752555.5.peg.1474

3. Dihydroorotase, EC 3.5.2.3
   (S)-dihydroorotate + H2O <-> N-Carbamoyl-L-aspartate + H+  (cytosol)
   Genes: 752555.5.peg.736

4. CTP Synthase (Glutamine), EC 6.3.4.2
   ATP + L-glutamine + H2O + UTP -> ADP + CTP + L-glutamate(1-) + 2 H+ + phosphate  (cytosol)
   Genes: 752555.5.peg.1529

5. dihydoorotic acid dehydrogenase (quinone8)
   (S)-dihydroorotate + Ubiquinone-8 -> Orotate + Ubiquinol-8  (cytosol)
   Genes: 752555.5.peg.2390 or 752555.5.peg.2391

6. Orotidine-5-phosphate pyrophosphate phosphoribosyltransferase
   Orotate + 5-Phospho-alpha-D-ribose 1-diphosphate -> Orotidine 5-phosphate + Diphosphate  (cytosol)
   Genes: 752555.5.peg.1704

7. Orotidine-5-Phosphate Decarboxylase, EC 4.1.1.23
   H+ + Orotidine 5-phosphate -> CO2 + UMP  (cytosol)
   Genes: 752555.5.peg.1485

8. dihydroorotic acid (menaquinone-8)
   (S)-dihydroorotate + Menaquinone 8 -> Menaquinol 8 + Orotate  (cytosol)
   Genes: 752555.5.peg.2390 or 752555.5.peg.2391

9. thymidine kinase GTPThymidine
   GTP + Thymidine -> dTMP + GDP + H+  (cytosol)

10. Uridine Kinase (ATP:Uridine), EC 2.7.1.213, 2.7.1.48
   ATP + Uridine -> ADP + H+ + UMP  (cytosol)
   Genes: g.3220.peg.1574 or g.3220.peg.2370

11. uridine kinase (GTP:Uridine), EC 2.7.1.48
   GTP + Uridine -> GDP + H+ + UMP  (cytosol)
   Genes: g.3220.peg.1574 or g.3220.peg.2370

12. Urik3, EC 2.7.1.48
   ITP(3-) + Uridine -> H+ + IDP(3-) + UMP  (cytosol)
   Genes: g.3220.peg.1574 or g.3220.peg.2370

13. uridine kinase (dTTP:Uridine)
   dTTP + Uridine -> dTDP + H+ + UMP  (cytosol)

14. yUMP synthetase
   alpha-D-Ribose 5-phosphate + uracil <-> H2O + Pseudouridine 5-phosphate  (cytosol)
   Genes: ((g.3220.peg.84) and (g.3220.peg.949)) or ((g.3220.peg.1000) and (g.3220.peg.2226) and (g.3220.peg.526))